iML1515_old (hongzhonglu/AlphaGEM): Glutamate Metabolism
Organism: Escherichia coli str. K-12 substr. MG1655
6 reactions and 9 genes.

- L-Glutamine + H2O => L-Glutamate + Ammonium in the periplasm. glutaminase (EC 1.4.1.13, 1.4.7.1, 3.5.1.2), encoded by ansB.
- H2O + L-Glutamine => L-Glutamate + Ammonium in the cytosol. glutaminase (EC 1.4.1.13, 1.4.7.1, 3.5.1.2), encoded by glsA or glsB.
- L-Glutamate + H+ => CO2 + 4-Aminobutanoate in the cytosol. Glutamate Decarboxylase (EC 4.1.1.15), encoded by gadA or gadB.
- H2O + NADP+ + L-Glutamate <=> 2-Oxoglutarate + NADPH + H+ + Ammonium in the cytosol. glutamate dehydrogenase (NADP) (EC 1.4.1.13, 1.4.1.3, 1.4.1.4), encoded by gdhA or (gltD and gltB).
- 2-Oxoglutarate + NADPH + H+ + L-Glutamine => NADP+ + 2 L-Glutamate in the cytosol. glutamate synthase (NADPH) (EC 1.4.1.13), encoded by gltD and gltB.
- ATP + L-Glutamate + Ammonium => H+ + ADP + Phosphate + L-Glutamine in the cytosol. glutamine synthetase (EC 6.3.1.2), encoded by glnA.

Genes: glsA, glsB, gadA, gadB, ansB, gdhA, gltD, gltB, glnA